. (ModelSEED/MicrobiomeNotebooks): Ubiquinone and other terpenoid-quinone biosynthesis
Organism: [Clostridium] leptum DSM 753
3 reactions and 5 genes.
The model file names no subsystems; reactions are grouped by the subsystem or pathway that their identifiers have in BiGG, VMH, KEGG or MetaCyc, so a group may be only a fragment of its pathway.

reaction | equation | compartment | EC | gene rule | PMID
rxn03397_c0 | S-Adenosyl-L-methionine + 2-Octaprenyl-6-methoxy-1,4-benzoquinone → S-Adenosyl-homocysteine + H+ + 2-Octaprenyl-3-methyl-6-methoxy-1,4-benzoquinone | cytosol | 2.1.1.201 | OMPHBF_10545 or OMPHBF_09800 | -
L-Tyrosine:2-oxoglutarate aminotransferase | 2-Oxoglutarate + L-Tyrosine ⇌ L-Glutamate + p-hydroxyphenylpyruvate | cytosol | 2.6.1.1, 2.6.1.5, 2.6.1.57 | OMPHBF_01045 or OMPHBF_08115 or OMPHBF_06635 | -
rxn04674 | S-Adenosyl-L-methionine + Demethylphylloquinone → S-Adenosyl-homocysteine + H+ + Vitamin K1 | cytosol | 2.1.1.163 | OMPHBF_10545 | -

Genes: OMPHBF_10545, OMPHBF_09800, OMPHBF_01045, OMPHBF_08115, OMPHBF_06635